One subsystem of Model Exported from COBRA Toolbox (CarolinSchulte/bacteroid-metabolism), a genome-scale metabolic model of an organism or community that the file does not name: 17 reactions.

Boundary reactions, extracellular_0, both ways: H2O; O2; Phosphate; CO2; L-Alanine; L-Aspartate; L-Cysteine; L-Leucine; L-Malate; Sulfate; H+; L-Homoserine; N2; H2; Succinate.
Boundary reactions, extracellular_0, leaves the system: NH3.
Boundary reactions, cytosol_0, both ways: L-Inositol.

Subsystem: Sink reactions